Organism: Achromobacter xylosoxidans A8
Category: Metabolite Pathway / Metabolic
Propagated by homology from SMP0000944

## Description
The sulfur metabolism pathway starts in three possible ways. The first is the uptake of sulfate through an active transport reaction via a sulfate transport system containing an ATP-binding protein which hydrolyses ATP. Sulfate is converted by the sulfate adenylyltransferase enzymatic complex to adenosine phosphosulfate through the addition of adenine from a molecule of ATP, along with one phosphate group. Adenosine phosphosulfate is further converted to phoaphoadenosine phosphosulfate through an ATP hydrolysis and dehydrogenation reaction by the adenylyl-sulfate kinase. Phoaphoadenosine phosphosulfate is finally dehydrogenated and converted to sulfite by phosphoadenosine phosphosulfate reductase. This reaction requires magnesium, and adenosine 3',5'-diphosphate is the bi-product. A thioredoxin is also oxidized. Sulfite can also be produced from the dehydrogenation of cyanide along with the conversion of thiosulfate to thiocyanate by the thiosulfate sulfurtransferase enzymatic complex. Sulfite next undergoes a series of reactions that lead to the production of pyruvic acid, which is a precursor for pathways such as gluconeogenesis. The first reaction in this series is the conversion of sulfite to hydrogen sulfide through hygrogenation and the deoxygenation of sulfite to form a water molecule. The reaction is catalyzed by the sulfite reductase [NADPH] flavoprotein alpha and beta components. Siroheme, 4Fe-4S, flavin mononucleotide, and FAD function as cofactors or prosthetic groups. Hydrogen sulfide next undergoes dehydrogenation in a reversible reaction to form L-Cysteine and acetic acid, via the cysteine synthase complex and the coenzyme pyridoxal 5'-phosphate. L-Cysteine is dehydrogenated and converted to 2-aminoacrylic acid (a bronsted acid) and hydrogen sulfide(which may be reused) by a larger enzymatic complex composed of cysteine synthase A/B, protein malY, cystathionine-β-lyase, and tryptophanase, along with the coenzyme pyridoxal 5'-phosphate. 2-aminoacrylic acid isomerizes to 2-iminopropanoate, which along with a water molecule and a hydrogen ion is lastly converted to pyruvic acid and ammonium in a spontaneous fashion. The second possible initial starting point for sulfur metabolism is the import of taurine(an alternate sulfur source) into the cytoplasm via the taurine ABC transporter complex. Taurine, oxoglutaric acid, and oxygen are converted to sulfite by the alpha-ketoglutarate-dependent taurine dioxygenase. Carbon dioxide, succinic acid, and aminoacetaldehyde are bi-products of this reaction. Sulfite next enters pyruvic acid synthesis as already described. The third variant of sulfur metabolism starts with the import of an alkyl sulfate, in this case 1-butanesulfonate, into the cytoplasm via an aliphatic sulfonate ABC transporter complex which hydrolyses ATP. 1-butanesulfonate is dehydrogenated and along with oxygen is converted to sulfite and betaine aldehyde by the FMNH2-dependent alkanesulfonate monooxygenase enzyme. Water and flavin mononucleotide(which is used in a subsequent reaction as a prosthetic group) are also produced. Sulfite is next converted to pyruvic acid by the process already described.

Pathway: Sulfur Metabolism (Methanesulfonate) (SMP0439211)